A KEGG organism pathway
Organism: Pelagerythrobacter marinus (Prokaryotes > Bacteria > Alphaproteobacteria > Pelagerythrobacter)
Genes are placed on KEGG's reference pathway by orthology. The organism may not use every step.
Only part of this genome's gene assignments is listed here.

[Reaction sequence 1]
1) Sulfate => Adenylyl sulfate. ATP + Sulfate <=> Diphosphate + Adenylyl sulfate (R00529, EC 2.7.7.4). Catalysed by bifunctional enzyme CysN/CysC: cysN (NCF86_12300); sulfate adenylyltransferase subunit 2: cysD (NCF86_12295).
2) Adenylyl sulfate => 3'-Phosphoadenylyl sulfate. ATP + Adenylyl sulfate <=> ADP + 3'-Phosphoadenylyl sulfate (R00509, EC 2.7.1.25). Catalysed by bifunctional enzyme CysN/CysC: cysN.
3) 3'-Phosphoadenylyl sulfate => Sulfite. Thioredoxin + 3'-Phosphoadenylyl sulfate <=> Thioredoxin disulfide + Sulfite + Adenosine 3',5'-bisphosphate (R02021, EC 1.8.4.8). Catalysed by phosphoadenosine phosphosulfate reductase: NCF86_02320.
4) Sulfite => Hydrogen sulfide. Hydrogen sulfide + 3 NADP+ + 3 H2O <=> Sulfite + 3 NADPH + 3 H+ (R00858, EC 1.8.1.2). Catalysed by sulfite reductase (NADPH) hemoprotein beta-component: NCF86_02330.

[Further reactions]
  Hydrogen sulfide => L-Cysteine. O-Acetyl-L-serine + Hydrogen sulfide <=> L-Cysteine + Acetate (R00897, EC 2.5.1.47). Catalysed by cysteine synthase: NCF86_02185, cysK (NCF86_05335).

The pathway described above: Sulfur cycle - Pelagerythrobacter marinus
KEGG pathway pmas01320
Class: Pathway map

[Modules complete in this genome]
  Cysteine biosynthesis, serine => cysteine (M00021)
